One subsystem of iIS312_Trypomastigote (SBRG/bigg_models_data), a genome-scale metabolic model of an organism or community that the file does not name: 20 reactions and 15 genes.

- g6p DASH B c + Nicotinamide adenine dinucleotide phosphate -> 6-phospho-D-glucono-1,5-lactone + H+ + Nicotinamide adenine dinucleotide phosphate - reduced in the cytosol. glucose-6-phosphatedehydrogenase (EC 1.1.1.363, 1.1.1.388), encoded by TCDM_11676.
- 6-phospho-D-glucono-1,5-lactone + H2O -> 6-Phospho-D-gluconate + H+ in the cytosol. _6-phosphogluconolactonase (EC 3.1.1.31), encoded by TCDM_11574.
- 6-Phospho-D-gluconate + Nicotinamide adenine dinucleotide phosphate -> CO2 + Nicotinamide adenine dinucleotide phosphate - reduced + ru5p DASH D c in the cytosol. phosphogluconatedehydrogenase, encoded by TCDM_00158.
- ru5p DASH D c <-> xu5p DASH D c in the cytosol. ribulose5-phosphate3-epimerase (EC 5.1.3.1), encoded by TCDM_00120.
- Alpha-D-Ribose 5-phosphate + xu5p DASH D c <-> Glyceraldehyde 3-phosphate + Sedoheptulose 7-phosphate in the cytosol. transketolase (EC 2.2.1.1), encoded by TCDM_07253.
- D-Erythrose 4-phosphate + xu5p DASH D c <-> D-Fructose 6-phosphate + Glyceraldehyde 3-phosphate in the cytosol. transketolase (EC 2.2.1.1), encoded by TCDM_07253.
- Glyceraldehyde 3-phosphate + Sedoheptulose 7-phosphate <-> D-Erythrose 4-phosphate + D-Fructose 6-phosphate in the cytosol. transaldolase, encoded by TCDM_08056.
- Alpha-D-Ribose 5-phosphate <-> ru5p DASH D c in the cytosol. ribose-5-phosphateisomerase (EC 5.3.1.6), encoded by TCDM_14453.
- g6p DASH B x + Nicotinamide adenine dinucleotide phosphate -> 6-phospho-D-glucono-1,5-lactone + H+ + Nicotinamide adenine dinucleotide phosphate - reduced in the glycosome. glucose-6-phosphatedehydrogenase,glycosomal, encoded by TCDM_11676.
- 6-phospho-D-glucono-1,5-lactone + H2O -> 6-Phospho-D-gluconate + H+ in the glycosome. _6-phosphogluconolactonase,glycosomal, encoded by TCDM_11574.
- ATP C10H12N5O13P3 + glcn DASH D x <-> 6-Phospho-D-gluconate + ADP C10H12N5O10P2 + H+ in the glycosome. gluconatekinase,glycosomal, no gene assigned.
- ATP C10H12N5O13P3 + Deoxyribose C5H10O4 -> 2-Deoxy-D-ribose 5-phosphate + ADP C10H12N5O10P2 + H+ in the glycosome. deoxyribokinase,glycosomal, encoded by TCDM_01953.
- 2-Deoxy-D-ribose 5-phosphate <-> Acetaldehyde + Glyceraldehyde 3-phosphate in the glycosome. deoxyribose-phosphatealdolase,glycosomal, no gene assigned.
- D-Erythrose 4-phosphate + xu5p DASH D x <-> D-Fructose 6-phosphate + Glyceraldehyde 3-phosphate in the glycosome. transketolase,glycosomal, encoded by TCDM_07253.
- Alpha-D-Ribose 5-phosphate + xu5p DASH D x <-> Glyceraldehyde 3-phosphate + Sedoheptulose 7-phosphate in the glycosome. transketolase,glycosomal, encoded by TCDM_07253.
- ATP C10H12N5O13P3 + rib DASH D x <-> ADP C10H12N5O10P2 + H+ + Alpha-D-Ribose 5-phosphate in the glycosome. ribokinase,glycosomal, encoded by TCDM_01953.
- Alpha-D-Ribose 5-phosphate <-> ru5p DASH D x in the glycosome. ribose-5-phosphateisomerase,glycosomal, encoded by TCDM_14453.
- ru5p DASH D x <-> xu5p DASH D x in the glycosome. ribulose5-phosphate3-epimerase,glycosomal, encoded by TCDM_06074.
- Alpha-D-Ribose 1-phosphate <-> Alpha-D-Ribose 5-phosphate in the cytosol. phosphopentomutase (EC 5.4.2, 5.4.2.2, 5.4.2.7), encoded by TCDM_02490 or TCDM_14025.
- ATP C10H12N5O13P3 + Alpha-D-Ribose 5-phosphate <-> AMP C10H12N5O7P + H+ + 5-Phospho-alpha-D-ribose 1-diphosphate in the cytosol. phosphoribosylpyrophosphatesynthetase (EC 2.7.6.1), encoded by TCDM_01624 or TCDM_02935 or TCDM_04347 or TCDM_07491.

Genes: TCDM_07253, TCDM_01624, TCDM_02935, TCDM_04347, TCDM_07491, TCDM_11676, TCDM_00120, TCDM_14453, TCDM_11574, TCDM_01953, TCDM_06074, TCDM_00158, TCDM_08056, TCDM_02490, TCDM_14025

Subsystem: Pentose Phosphate Pathway